One subsystem of AGORA2 Salmonella enterica subsp enterica serovar Enteritidis str CDC 2010K 1580, a genome-scale metabolic model of Salmonella enterica subsp enterica serovar Enteritidis str CDC 2010K 1580, version 2.01: 6 reactions and 8 genes.

1. Adenosine phosphosulfate reductase (Menaquinol), EC 1.8.4.8
   Menaquinol 8 + Phosphoadenosine phosphosulfate => 2 H+ + Menaquinone 8 + adenosine 3,5-bismonophosphate(4-) + Sulfite  (cytosol)
   Genes: 882876.3.4459_12.peg

2. sulfite reductase (NADPH2), EC 1.8.1.2
   5 H+ + 3 NADPH + Sulfite => 3 H2O + Hydrogen sulfide + 3 NADP+  (cytosol)
   Genes: 882876.3.4457_15.peg or 882876.3.4458_14.peg

3. Thiosulfate Sulfurtransferase, EC 2.8.1.1
   hydrogen cyanide + thiosulfate(2-) <=> H+ + Sulfite + thiocyanate  (cytosol)
   Genes: SEEE1580_RS39305
   MetaNetX MNXR68599

4. Sulfate adenyltransferase, EC 2.7.7.4
   ATP + GTP + H2O + sulfate => 5-adenylyl sulfate(2-) + GDP + phosphate + Diphosphate  (cytosol)
   Genes: SEEE1580_RS44695 and SEEE1580_RS44700
   MetaNetX MNXR69878

5. AMP,sulfite:thioredoxin-disulfide oxidoreductase(adenosine-5-phosphosulfate-forming), EC 1.8.4.10
   H2O + Phosphoadenosine phosphosulfate + Reduced thioredoxin => AMP + 2 H+ + phosphate + Sulfite + Oxidized thioredoxin  (cytosol)
   Genes: unknown gene and SEEE1580_RS44640
   MetaNetX MNXR81713

6. Thioredoxin reductase (EC 1.8.1.9)
   H+ + NADPH + Oxidized thioredoxin <=> NADP+ + Reduced thioredoxin  (cytosol)
   Genes: SEEE1580_RS37290
   MetaNetX MNXR84310

Subsystem: Sulfur metabolism